One subsystem of Prokaryote_Universal (emmamglass/reconstructor), a genome-scale metabolic model of an organism or community that the file does not name: 16 reactions.
The model file names no subsystems; reactions are grouped by the subsystem or pathway that their identifiers have in BiGG, VMH, KEGG or MetaCyc, so a group may be only a fragment of its pathway.

1. rxn03872, EC 3.1.2.-, 3.7.1.21
   H2O + 6-Oxo-2-hydroxycyclohexane-1-carboxyl-CoA ⇌ H+ + 3-Hydroxypimelyl-CoA  (cytosol)

2. benzoyl-CoA reductase, EC 1.3.7.8
   2 ADP + 2 Phosphate + Cyclohexa-1,5-dienecarbonyl-CoA + Oxidized-ferredoxins ⇌ 2 H2O + 2 ATP + Benzoyl-CoA + Reduced-ferredoxins  (cytosol)

3. 4-Hydroxybenzoyl-Coa Reductase (Dehydroxylating), EC 1.3.7.9
   H2O + Benzoyl-CoA + Oxidized-ferredoxins ⇌ 2 H+ + 4-Hydroxybenzoyl-CoA + Reduced-ferredoxins  (cytosol)

4. rxn42441_c, EC 1.3.7.9
   H2O + Benzoyl-CoA + Oxidized-2-4Fe-4S-Ferredoxins ⇌ 2 H+ + 4-Hydroxybenzoyl-CoA + Reduced-2-4Fe-4S-Ferredoxins  (cytosol)

5. rxn43023_c, EC 1.3.7.8
   2 ADP + 2 Phosphate + Cyclohexa-1,5-dienecarbonyl-CoA + 2 Oxidized-ferredoxins ⇌ 2 H2O + 2 ATP + Benzoyl-CoA + 2 Reduced-ferredoxins  (cytosol)

6. phenol kinase
   Phosphate + Phenol ⇌ H2O + Phenylphosphate  (cytosol)

7. (R)-benzylsuccinyl-CoA dehydrogenase, EC 1.3.8.3
   4 H+ + Benzylsuccinyl-CoA + 2 ETF-Oxidized ⇌ E-Phenylitaconyl-CoA + 2 ETF-Reduced  (cytosol)

8. rxn46187_c, EC 1.3.8.3
   H+ + Benzylsuccinyl-CoA + ETF-Oxidized ⇌ E-Phenylitaconyl-CoA + ETF-Reduced  (cytosol)

9. phenylacetyl-CoA dehydrogenase, EC 1.17.5.1
   H2O + Phenylacetyl-CoA + 2 Vitamin K1 ⇌ Phenylglyoxylyl-CoA + 2 Phytonadiol  (cytosol)

10. phenylacetyl-CoA dehydrogenase, EC 1.17.5.1
   H2O + Phenylacetyl-CoA + 2 2-Demethylmenaquinone 8 ⇌ Phenylglyoxylyl-CoA + 2 2-Demethylmenaquinol 8  (cytosol)

11. phenylacetyl-CoA dehydrogenase, EC 1.17.5.1
   H2O + Phenylacetyl-CoA + 2 Demethylphylloquinone ⇌ Phenylglyoxylyl-CoA + 2 2-[(2E,7R,11R)-3,7,11,15-tetramethylhexadec-2-en-1-yl]naphthalene-1,4-diol  (cytosol)

12. phenylacetyl-CoA dehydrogenase, EC 1.17.5.1
   H2O + Phenylacetyl-CoA + 2 (4-hydroxyphenyl)oxidanyl → 2 H+ + 2 Quinol + Phenylglyoxylyl-CoA  (cytosol)

13. phenylacetyl-CoA dehydrogenase, EC 1.17.5.1
   H2O + Phenylacetyl-CoA + 2 Ubiquinone-8 → Phenylglyoxylyl-CoA + 2 Ubiquinol-8  (cytosol)

14. phenylacetyl-CoA dehydrogenase, EC 1.17.5.1
   H2O + Phenylacetyl-CoA + 2 Ubiquinone-9 → Phenylglyoxylyl-CoA + 2 2,3-dimethoxy-5-methyl-6-[(2E,6E,10E,14E,18E,22E,26E,30E)-3,7,11,15,19,23,27,31,35-nonamethylhexatriaconta-2,6,10,14,18,22,26,30,34-nonaen-1-yl]benzene-1,4-diol  (cytosol)

15. phenylacetyl-CoA dehydrogenase, EC 1.17.5.1
   H2O + Phenylacetyl-CoA + 2 Ubidecarenone → Phenylglyoxylyl-CoA + 2 2-[(2E,6E,10E,14E,18E,22E,26E,30E,34E)-3,7,11,15,19,23,27,31,35,39-decamethyltetraconta-2,6,10,14,18,22,26,30,34,38-decaen-1-yl]-5,6-dimethoxy-3-methylbenzene-1,4-diol  (cytosol)

16. 6-oxocyclohex-1-ene-1-carbonyl-CoA hydro-lyase (2-hydroxy-6-oxocyclohexane-1-carbonyl-CoA-forming)
   6-Oxo-2-hydroxycyclohexane-1-carboxyl-CoA → H2O + 6-Ketoxycyclohex-1-ene-1-carboxyl-CoA  (cytosol)

Subsystem: anaerobic aromatic compound degradation (Thauera aromatica)